NAW_salarecon (opencobra/COBRA.tutorials): Valine, leucine and isoleucine degradation
Organism: an organism or community that the file does not name
11 reactions and 26 genes.
The model file names no subsystems; reactions are grouped by the subsystem or pathway that their identifiers have in BiGG, VMH, KEGG or MetaCyc, so a group may be only a fragment of its pathway.

1. 3-hydroxyisobutyryl-coa hydrolase, mitochondrial, EC 3.1.2.4
   H2O + (S)-3-Hydroxyisobutyryl-CoA -> (S)-3-Hydroxyisobutyrate + CoA  (mitochondrion)
   Genes: G_106586135

2. 3-Hydroxy-2-methylpropanoate:NAD+ oxidoreductase, EC 1.1.1.31, 1.1.1.35
   (S)-3-Hydroxyisobutyrate + NAD+ -> H+ + (S)-Methylmalonate semialdehyde + NADH  (mitochondrion)
   Genes: G_100195275 or G_100196585 or G_106570522 or G_106574493 or G_106596865 or G_106596912 or G_106610339

3. Aldehyde dehydrogenase (NAD+), EC 1.2.1.3
   NAD+ + (S)-Methylmalonate semialdehyde + H2O -> H+ + NADH + Methylmalonate  (mitochondrion)
   Genes: G_100194754 or G_100195073 or G_100195398 or G_100286782 or G_106578507 or G_106581512 or G_106600758 or G_106602847 or G_106605645 or G_106613311

4. Methylmalonate-semialdehyde dehydrogenase (acylating), EC 1.2.1.27
   NAD+ + (S)-Methylmalonate semialdehyde + CoA -> H+ + NADH + Propanoyl-CoA + CO2  (mitochondrion)
   Genes: G_100217349 or G_106571571 or G_106592678

5. 3-methyl-2-oxobutanoate dehydrogenase, 4-Methyl-2-oxopentanoate transforming, EC 1.2.4.4
   4 H+ + Thiamine diphosphate + 4-Methyl-2-oxopentanoate -> CO2 + 3-Methyl-1-hydroxybutyl-ThPP  (mitochondrion)
   Genes: G_100194712 or G_106605051 or G_106613373

6. 3-methyl-2-oxobutanoate dehydrogenase, 3-Methyl-1-hydroxybutyl-ThPP transforming, EC 1.2.4.4
   Lipoamide + 3-Methyl-1-hydroxybutyl-ThPP -> 3 H+ + Thiamine diphosphate + S-(3-Methylbutanoyl)-dihydrolipoamide  (mitochondrion)
   Genes: G_100194712 or G_106605051 or G_106613373

7. Dihydrolipoyllysine-residue (2-methylpropanoyl)transferase, Isovaleryl-CoA forming, EC 2.3.1.168
   CoA + S-(3-Methylbutanoyl)-dihydrolipoamide <-> Dihydrolipoamide + Isovaleryl-CoA  (mitochondrion)
   Genes: G_106573943 or G_106613594

8. 3-methyl-2-oxobutanoate dehydrogenase, EC 1.2.4.4
   4 H+ + Thiamine diphosphate + 3-Methyl-2-oxobutanoate -> CO2 + 2-Methyl-1-hydroxypropyl-ThPP  (mitochondrion)
   Genes: G_100194712 or G_106605051 or G_106613373

9. 3-methyl-2-oxobutanoate dehydrogenase, 2-Methyl-1-hydroxypropyl-ThPP transforming
   Lipoamide + 2-Methyl-1-hydroxypropyl-ThPP -> 3 H+ + Thiamine diphosphate + S-(2-Methylpropanoyl)-dihydrolipoamide  (mitochondrion)
   Genes: G_100194712 or G_106605051 or G_106613373

10. 3-methyl-2-oxobutanoate dehydrogenase, 3-Methyl-2-oxopentanoate transforming, EC 1.2.4.4
   4 H+ + Thiamine diphosphate + (S)-3-Methyl-2-oxopentanoate -> CO2 + 2-Methyl-1-hydroxybutyl-ThPP  (mitochondrion)
   Genes: G_100194712 or G_106605051 or G_106613373

11. 3-methyl-2-oxobutanoate dehydrogenase, 2-Methyl-1-hydroxybutyl-ThPP transforming
   Lipoamide + 2-Methyl-1-hydroxybutyl-ThPP -> 3 H+ + Thiamine diphosphate + S-(2-Methylbutanoyl)-dihydrolipoamide  (mitochondrion)
   Genes: G_100194712 or G_106605051 or G_106613373